methylaspartate cycle in an organism or community that the file does not name
Subsystem of GCA_900200035.1 (dienerlab/2026_strain_course), a genome-scale metabolic model of an organism or community that the file does not name. It holds 32 reactions and 28 genes.

1. L-threo-3-Methylaspartate carboxy-aminomethylmutase, EC 5.4.99.1
   L-threo-3-Methylaspartate <-> L-Glutamate  (cytosol)
   Genes: FZTC01000015_1_679 and FZTC01000015_1_681

2. L-Glutamate:NAD+ oxidoreductase (deaminating), EC 1.4.1.3
   H2O + NAD + L-Glutamate <-> H+ + NH3 + NADH + 2-Oxoglutarate  (cytosol)
   Genes: FZTC01000017_1_291 or FZTC01000019_1_119

3. (S)-malate:NAD+ oxidoreductase, EC 1.1.1.37
   NAD + L-Malate <-> H+ + NADH + Oxaloacetate  (cytosol)
   Genes: FZTC01000045_1_115

4. acetyl-CoA:oxaloacetate C-acetyltransferase (thioester-hydrolysing), EC 2.3.3.3, 2.3.3.16, 2.3.3.1
   H2O + Acetyl-CoA + Oxaloacetate -> H+ + CoA + Citrate  (cytosol)
   Genes: FZTC01000015_1_661 or FZTC01000021_1_92

5. citrate hydroxymutase, EC 4.2.1.3
   Citrate <-> Isocitrate  (cytosol)
   Genes: FZTC01000014_1_174 or FZTC01000014_1_276 or FZTC01000017_1_355

6. Isocitrate:NADP+ oxidoreductase (decarboxylating), EC 1.1.1.42
   NADP + Isocitrate -> CO2 + NADPH + 2-Oxoglutarate  (cytosol)
   Genes: FZTC01000017_1_236

7. Isocitrate:NADP+ oxidoreductase (decarboxylating), EC 1.1.1.42
   NADP + Isocitrate <-> H+ + NADPH + Oxalosuccinate  (cytosol)
   Genes: FZTC01000017_1_236

8. oxalosuccinate carboxy-lyase (2-oxoglutarate-forming), EC 1.1.1.42
   H+ + Oxalosuccinate -> CO2 + 2-Oxoglutarate  (cytosol)
   Genes: FZTC01000017_1_236

9. Isocitrate:NADP+ oxidoreductase, EC 1.1.1.42
   NADP + D-threo-Isocitric acid <-> H+ + NADPH + Oxalosuccinate  (cytosol)
   Genes: FZTC01000017_1_236

10. Isocitrate:NADP+ oxidoreductase, EC 1.1.1.42
   NADP + D-erythro-Isocitric acid <-> H+ + NADPH + Oxalosuccinate  (cytosol)
   Genes: FZTC01000017_1_236

11. isocitrate hydro-lyase (cis-aconitate-forming), EC 4.2.1.3
   Isocitrate <-> H2O + cis-Aconitate  (cytosol)
   Genes: FZTC01000014_1_174 or FZTC01000014_1_276 or FZTC01000017_1_355

12. citrate hydro-lyase (cis-aconitate-forming), EC 4.2.1.3
   Citrate <-> H2O + cis-Aconitate  (cytosol)
   Genes: FZTC01000014_1_174 or FZTC01000014_1_276 or FZTC01000017_1_355

13. isocitrate hydro-lyase (cis-aconitate-forming), EC 4.2.1.3
   D-threo-Isocitric acid <-> H2O + cis-Aconitate  (cytosol)
   Genes: FZTC01000014_1_174 or FZTC01000014_1_276 or FZTC01000017_1_355

14. isocitrate hydro-lyase (cis-aconitate-forming), EC 4.2.1.3
   D-erythro-Isocitric acid <-> H2O + cis-Aconitate  (cytosol)
   Genes: FZTC01000014_1_174 or FZTC01000014_1_276 or FZTC01000017_1_355

15. citrate hydroxymutase, EC 4.2.1.3
   Citrate <-> D-threo-Isocitric acid  (cytosol)
   Genes: FZTC01000014_1_174 or FZTC01000014_1_276 or FZTC01000017_1_355

16. Isocitrate:NADP+ oxidoreductase (decarboxylating), EC 1.1.1.42
   NADP + D-threo-Isocitric acid -> CO2 + NADPH + 2-Oxoglutarate  (cytosol)
   Genes: FZTC01000017_1_236

17. citrate hydroxymutase, EC 4.2.1.3
   Citrate <-> D-erythro-Isocitric acid  (cytosol)
   Genes: FZTC01000014_1_174 or FZTC01000014_1_276 or FZTC01000017_1_355

18. Isocitrate:NADP+ oxidoreductase (decarboxylating), EC 1.1.1.42
   NADP + D-erythro-Isocitric acid -> CO2 + NADPH + 2-Oxoglutarate  (cytosol)
   Genes: FZTC01000017_1_236

19. (R)-Methylmalonyl-CoA CoA-carbonylmutase, EC 5.4.99.2
   L-methylmalonyl-CoA <-> Succinyl-CoA  (cytosol)
   Genes: FZTC01000034_1_74

20. Succinate:CoA ligase (ADP-forming), EC 6.2.1.5
   ATP + CoA + Succinate <-> Phosphate + ADP + Succinyl-CoA  (cytosol)
   Genes: (FZTC01000015_1_668 or FZTC01000019_1_574) and (FZTC01000015_1_669 or FZTC01000019_1_575)

21. (S)-malate hydro-lyase (fumarate-forming), EC 4.2.1.2
   L-Malate <-> H2O + Fumarate  (cytosol)
   Genes: FZTC01000009_1_132 or FZTC01000015_1_673 or FZTC01000019_1_569 or FZTC01000019_1_600 or FZTC01000019_1_601

22. fumarate reductase, EC 1.3.5.1
   Fumarate + Menaquinol 8 -> Succinate + Menaquinone 8  (cytosol)
   Genes: FZTC01000010_1_12 and FZTC01000010_1_13 and (FZTC01000010_1_14 or FZTC01000010_1_15 or FZTC01000015_1_664 or FZTC01000022_1_425)

23. fumarate reductase complex (i.e. FRD, involved in anaerobic respiration, repressed in aerobic respiration), EC 1.3.5.1
   Succinate + Ubiquinone-8 -> Fumarate + Ubiquinol-8  (cytosol)
   Genes: FZTC01000010_1_12 and FZTC01000010_1_13 and (FZTC01000010_1_14 or FZTC01000010_1_15 or FZTC01000015_1_664 or FZTC01000022_1_425)

24. fumarate reductase, EC 1.3.5.1
   Fumarate + 2-Demethylmenaquinol 8 -> Succinate + 2-Demethylmenaquinone 8  (cytosol)
   Genes: FZTC01000010_1_12 and FZTC01000010_1_13 and (FZTC01000010_1_14 or FZTC01000010_1_15 or FZTC01000015_1_664 or FZTC01000022_1_425)

25. Succinic dehydrogenase, EC 1.3.5.1
   Succinate + Ubiquinone-6 -> Fumarate + Ubiquinol-6  (cytosol)
   Genes: FZTC01000010_1_12 and FZTC01000010_1_13 and (FZTC01000010_1_14 or FZTC01000010_1_15 or FZTC01000015_1_664 or FZTC01000022_1_425)

26. fumarate reductase, EC 1.3.5.1
   Fumarate + Menaquinol6 -> Succinate + Menaquinone6  (cytosol)
   Genes: FZTC01000010_1_12 and FZTC01000010_1_13 and (FZTC01000010_1_14 or FZTC01000010_1_15 or FZTC01000015_1_664 or FZTC01000022_1_425)

27. succinate dehydrogenase (menaquinol 7:0 proton), EC 1.3.5.1
   Fumarate [cytosol] + mql7 [extracellular space] <-> Succinate [cytosol] + Menaquinone 7 [extracellular space]
   Genes: FZTC01000010_1_12 and FZTC01000010_1_13 and (FZTC01000010_1_14 or FZTC01000010_1_15 or FZTC01000015_1_664 or FZTC01000022_1_425)

28. succinate dehydrogenase (methylmenaquinol 7: 0proton), EC 1.3.5.1
   Fumarate [cytosol] + methymenaquinol 7 [extracellular space] -> Succinate [cytosol] + methylmenaquinone 7 [extracellular space]
   Genes: FZTC01000010_1_12 and FZTC01000010_1_13 and (FZTC01000010_1_14 or FZTC01000010_1_15 or FZTC01000015_1_664 or FZTC01000022_1_425)

29. Itaconate:CoA ligase (ADP-forming), EC 6.2.1.5
   H+ + ATP + CoA + Itaconate <-> Phosphate + ADP + Itaconyl-CoA  (cytosol)
   Genes: (FZTC01000015_1_668 or FZTC01000019_1_574) and (FZTC01000015_1_669 or FZTC01000019_1_575)

30. Methylmalonyl-CoA epimerase, EC 5.1.99.1
   L-methylmalonyl-CoA <-> D-methylmalonyl-CoA  (cytosol)

31. 3-(3,5-Diiodo-4-hydroxyphenyl)lactate:NAD+ oxidoreductase, EC 1.1.1.37
   NAD + 3-(3,5-Diiodo-4-hydroxyphenyl)lactate <-> H+ + NADH + 3,5-Diiodo-4-hydroxyphenylpyruvate  (cytosol)
   Genes: FZTC01000045_1_115

32. L-threo-3-Methylaspartate ammonia-lyase, EC 4.3.1.2
   L-threo-3-Methylaspartate <-> NH3 + Mesaconate  (cytosol)
   Genes: FZTC01000015_1_678